Lactobacillus casei strain Lbs2 (Tjmoutinho/Lactobacillus): Fatty acid elongation
Organism: Lacticaseibacillus casei
13 reactions and 3 genes.
The model file names no subsystems; reactions are grouped by the subsystem or pathway that their identifiers have in BiGG, VMH, KEGG or MetaCyc, so a group may be only a fragment of its pathway.

1. (S)-3-Hydroxyhexadecanoyl-CoA:NAD+ oxidoreductase, EC 1.1.1.211, 1.1.1.35
   NAD + (S)-3-Hydroxyhexadecanoyl-CoA <-> NADH + H+ + 3-Oxopalmitoyl-CoA  (cytosol)
   Genes: (1582__SBML_DOT!SBML_DOT__peg_._1795 or 1582__SBML_DOT!SBML_DOT__peg_._2225) or (1582__SBML_DOT!SBML_DOT__peg_._1795 or 1582__SBML_DOT!SBML_DOT__peg_._2225)

2. myristoyl-CoA:acetylCoA C-myristoyltransferase, EC 2.3.1.155, 2.3.1.16
   Acetyl-CoA + Myristoyl-CoA <-> CoA + 3-Oxopalmitoyl-CoA  (cytosol)
   Genes: 1582__SBML_DOT!SBML_DOT__peg_._3449

3. Hexanoyl-CoA:acetyl-CoA C-acyltransferase, EC 2.3.1.16
   Acetyl-CoA + Hexanoyl-CoA <-> CoA + 3-Oxooctanoyl-CoA  (cytosol)
   Genes: 1582__SBML_DOT!SBML_DOT__peg_._3449

4. (S)-Hydroxyoctanoyl-CoA:NAD+ oxidoreductase, EC 1.1.1.211, 1.1.1.35
   NAD + (S)-Hydroxyoctanoyl-CoA <-> NADH + H+ + 3-Oxooctanoyl-CoA  (cytosol)
   Genes: (1582__SBML_DOT!SBML_DOT__peg_._1795 or 1582__SBML_DOT!SBML_DOT__peg_._2225) or (1582__SBML_DOT!SBML_DOT__peg_._1795 or 1582__SBML_DOT!SBML_DOT__peg_._2225)

5. (S)-3-Hydroxytetradecanoyl-CoA:NAD+ oxidoreductase, EC 1.1.1.211, 1.1.1.35
   NAD + (S)-3-Hydroxytetradecanoyl-CoA <-> NADH + H+ + 3-Oxotetradecanoyl-CoA  (cytosol)
   Genes: (1582__SBML_DOT!SBML_DOT__peg_._1795 or 1582__SBML_DOT!SBML_DOT__peg_._2225) or (1582__SBML_DOT!SBML_DOT__peg_._1795 or 1582__SBML_DOT!SBML_DOT__peg_._2225)

6. Lauroyl-CoA:acetyl-CoA C-acyltransferase, EC 2.3.1.16
   Acetyl-CoA + Lauroyl-CoA <-> CoA + 3-Oxotetradecanoyl-CoA  (cytosol)
   Genes: 1582__SBML_DOT!SBML_DOT__peg_._3449

7. (S)-Hydroxydecanoyl-CoA:NAD+ oxidoreductase, EC 1.1.1.211, 1.1.1.35
   NAD + (S)-Hydroxydecanoyl-CoA <-> NADH + H+ + 3-Oxodecanoyl-CoA  (cytosol)
   Genes: (1582__SBML_DOT!SBML_DOT__peg_._1795 or 1582__SBML_DOT!SBML_DOT__peg_._2225) or (1582__SBML_DOT!SBML_DOT__peg_._1795 or 1582__SBML_DOT!SBML_DOT__peg_._2225)

8. Octanoyl-CoA:acetyl-CoA C-acyltransferase, EC 2.3.1.16
   Acetyl-CoA + Octanoyl-CoA <-> CoA + 3-Oxodecanoyl-CoA  (cytosol)
   Genes: 1582__SBML_DOT!SBML_DOT__peg_._3449

9. Decanoyl-CoA:acetyl-CoA C-acyltransferase, EC 2.3.1.16
   Acetyl-CoA + Decanoyl-CoA <-> CoA + 3-Oxododecanoyl-CoA  (cytosol)
   Genes: 1582__SBML_DOT!SBML_DOT__peg_._3449

10. (S)-3-Hydroxydodecanoyl-CoA:NAD+ oxidoreductase, EC 1.1.1.211, 1.1.1.35
   NAD + (S)-3-Hydroxydodecanoyl-CoA <-> NADH + H+ + 3-Oxododecanoyl-CoA  (cytosol)
   Genes: (1582__SBML_DOT!SBML_DOT__peg_._1795 or 1582__SBML_DOT!SBML_DOT__peg_._2225) or (1582__SBML_DOT!SBML_DOT__peg_._1795 or 1582__SBML_DOT!SBML_DOT__peg_._2225)

11. (3S)-3-Hydroxyacyl-CoA:NAD+ oxidoreductase, EC 1.1.1.-, 1.1.1.211, 1.1.1.35
   NAD + (S)-3-Hydroxyacyl-CoA <-> NADH + H+ + 3-Oxoacyl-CoA  (cytosol)
   Genes: 1582__SBML_DOT!SBML_DOT__peg_._1795 or 1582__SBML_DOT!SBML_DOT__peg_._2225

12. (S)-Hydroxyhexanoyl-CoA:NAD+ oxidoreductase, EC 1.1.1.211, 1.1.1.35
   NAD + (S)-Hydroxyhexanoyl-CoA <-> NADH + H+ + 3-Oxohexanoyl-CoA  (cytosol)
   Genes: (1582__SBML_DOT!SBML_DOT__peg_._1795 or 1582__SBML_DOT!SBML_DOT__peg_._2225) or (1582__SBML_DOT!SBML_DOT__peg_._1795 or 1582__SBML_DOT!SBML_DOT__peg_._2225)

13. butanoyl-CoA:acetyl-CoA C-butanoyltransferase, EC 2.3.1.16, 2.3.1.9
   Acetyl-CoA + Butyryl-CoA <-> CoA + 3-Oxohexanoyl-CoA  (cytosol)
   Genes: 1582__SBML_DOT!SBML_DOT__peg_._3449 or 1582__SBML_DOT!SBML_DOT__peg_._3449